Fatty acid synthesis in Salmonella enterica subsp enterica serovar Enteritidis str 607308 19
Subsystem of AGORA2 Salmonella enterica subsp enterica serovar Enteritidis str 607308 19, a genome-scale metabolic model of Salmonella enterica subsp enterica serovar Enteritidis str 607308 19, version 2.01. It holds 127 reactions and 8 genes.

reaction | equation | compartment | EC | gene rule | PMID
EAR10M11x: 10-methyl-trans-undec-2-enoyl-ACPNAD+ oxidoreductase (A-specific) | 10-methyl-trans-undec-2-enoyl-ACP + H+ + NADH -> 10-methyl-undecanoyl-ACP + NAD+ | cytosol | 1.3.1.9 | SEEE0819_RS34825 | -
3OAS10M11: 10-methyl-undecanoyl-ACPmalonyl-[acyl-carrier-protein] C-acyltransferase (decarboxylating) | 10-methyl-undecanoyl-ACP + H+ + Malonyl-[acyl-carrier protein] -> 12-methyl-3-oxo-tridecanoyl-ACP + acyl carrier protein + CO2 | cytosol | 2.3.1.41 | SEEE0819_RS37420 and SEEE0819_RS37400 | -
3OAR12M13: 12-methyl-3-oxo-tridecanoyl-ACPNADP+ oxidoreductase | 12-methyl-3-oxo-tridecanoyl-ACP + H+ + NADPH <-> 12-methyl-3-hydroxy-tridecanoyl-ACP + NADP+ | cytosol | 1.1.1.100 | SEEE0819_RS37410 | -
FAS140ACPrev: Fatty-acyl-ACP synthase (n-C14:0ACP), reversed | acyl carrier protein + CO2 + H2O + Myristoyl-ACP (n-C14:0ACP) + 2 NADP+ -> Dodecanoyl-ACP (n-C12:0ACP) + 3 H+ + Malonyl-[acyl-carrier protein] + 2 NADPH | cytosol | - | - | -
3OAS140: 3-oxoacyl-[acyl-carrier-protein] synthase (n-C14:0) | Dodecanoyl-ACP (n-C12:0ACP) + H+ + Malonyl-[acyl-carrier protein] -> 3-Oxotetradecanoyl-[acyl-carrier protein] + acyl carrier protein + CO2 | cytosol | 2.3.1.41 | (SEEE0819_RS37400 and SEEE0819_RS37420) or SEEE0819_RS25590 | -
3OAR140: 3-oxoacyl-[acyl-carrier-protein] reductase (n-C14:0) | 3-Oxotetradecanoyl-[acyl-carrier protein] + H+ + NADPH <-> (R)-3-Hydroxytetradecanoyl-[acyl-carrier protein] + NADP+ | cytosol | 1.1.1.100 | SEEE0819_RS37410 | -
3HAD140: 3-hydroxyacyl-[acyl-carrier-protein] dehydratase (n-C14:0) | (R)-3-Hydroxytetradecanoyl-[acyl-carrier protein] -> H2O + trans-Tetradec-2-enoyl-[acyl-carrier protein] | cytosol | 4.2.1.59 | - | -
EAR140x: enoyl-[acyl-carrier-protein] reductase (NADH) (n-C14:0) | H+ + NADH + trans-Tetradec-2-enoyl-[acyl-carrier protein] -> Myristoyl-ACP (n-C14:0ACP) + NAD+ | cytosol | 1.3.1.9 | SEEE0819_RS34825 | -
3OAS160: 3-oxoacyl-[acyl-carrier-protein] synthase (n-C16:0) | H+ + Malonyl-[acyl-carrier protein] + Myristoyl-ACP (n-C14:0ACP) -> 3-Oxohexadecanoyl-[acyl-carrier protein] + acyl carrier protein + CO2 | cytosol | 2.3.1.41 | (SEEE0819_RS37420 and SEEE0819_RS37400) or SEEE0819_RS25590 | -
3OAR160: 3-oxoacyl-[acyl-carrier-protein] reductase (n-C16:0) | 3-Oxohexadecanoyl-[acyl-carrier protein] + H+ + NADPH <-> R-3-hydroxypalmitoyl-[acyl-carrier protein] + NADP+ | cytosol | 1.1.1.100 | SEEE0819_RS37410 | -
3HAD160: 3-hydroxyacyl-[acyl-carrier-protein] dehydratase (n-C16:0) | R-3-hydroxypalmitoyl-[acyl-carrier protein] -> H2O + trans-Hexadec-2-enoyl-[acyl-carrier protein] | cytosol | 4.2.1.59 | - | -
EAR160x: enoyl-[acyl-carrier-protein] reductase (NADH) (n-C16:0) | H+ + NADH + trans-Hexadec-2-enoyl-[acyl-carrier protein] -> NAD+ + Palmitoyl-ACP (n-C16:0ACP) | cytosol | 1.3.1.9 | SEEE0819_RS34825 | -
3OAS180: 3-oxoacyl-[acyl-carrier-protein] synthase (n-C18:0) | H+ + Malonyl-[acyl-carrier protein] + Palmitoyl-ACP (n-C16:0ACP) -> 3-Oxooctadecanoyl-[acyl-carrier protein] + acyl carrier protein + CO2 | cytosol | 2.3.1.41 | SEEE0819_RS37420 and SEEE0819_RS37400 | -
3OAR180: 3-oxoacyl-[acyl-carrier-protein] reductase (n-C18:0) | 3-Oxooctadecanoyl-[acyl-carrier protein] + H+ + NADPH <-> (R)-3-Hydroxyoctadecanoyl-[acyl-carrier protein] + NADP+ | cytosol | 1.1.1.100 | SEEE0819_RS37410 | -
3HAD180: 3-hydroxyacyl-[acyl-carrier-protein] dehydratase (n-C18:0) | (R)-3-Hydroxyoctadecanoyl-[acyl-carrier protein] -> H2O + trans-octadec-2-enoyl-[acyl-carrier protein] | cytosol | 4.2.1.59 | - | -
EAR180x: enoyl-[acyl-carrier-protein] reductase (NADH) (n-C18:0) | H+ + NADH + trans-octadec-2-enoyl-[acyl-carrier protein] -> NAD+ + Octadecanoyl-ACP (n-C18:0ACP) | cytosol | 1.3.1.9 | SEEE0819_RS34825 | -
3OAS100: 3-oxoacyl-[acyl-carrier-protein] synthase (n-C10:0) | H+ + Malonyl-[acyl-carrier protein] + Octanoyl-ACP (n-C8:0ACP) -> 3-Oxodecanoyl-[acyl-carrier protein] + acyl carrier protein + CO2 | cytosol | 2.3.1.41 | (SEEE0819_RS37400 and SEEE0819_RS37420) or SEEE0819_RS25590 | -
3OAR100: 3-oxoacyl-[acyl-carrier-protein] reductase (n-C10:0) | 3-Oxodecanoyl-[acyl-carrier protein] + H+ + NADPH <-> (R)-3-Hydroxydecanoyl-[acyl-carrier protein] + NADP+ | cytosol | 1.1.1.100 | SEEE0819_RS37410 | -
3HAD100: 3-hydroxyacyl-[acyl-carrier-protein] dehydratase (n-C10:0) | (R)-3-Hydroxydecanoyl-[acyl-carrier protein] -> H2O + trans-Dec-2-enoyl-[acyl-carrier protein] | cytosol | 4.2.1.59 | - | -
EAR100x: enoyl-[acyl-carrier-protein] reductase (NADH) (n-C10:0) | H+ + NADH + trans-Dec-2-enoyl-[acyl-carrier protein] -> Decanoyl-ACP (n-C10:0ACP) + NAD+ | cytosol | 1.3.1.9 | SEEE0819_RS34825 | -
3OAS120: 3-oxoacyl-[acyl-carrier-protein] synthase (n-C12:0) | Decanoyl-ACP (n-C10:0ACP) + H+ + Malonyl-[acyl-carrier protein] -> 3-Oxododecanoyl-[acyl-carrier protein] + acyl carrier protein + CO2 | cytosol | 2.3.1.41 | (SEEE0819_RS37420 and SEEE0819_RS37400) or SEEE0819_RS25590 | -
3OAR120: 3-oxoacyl-[acyl-carrier-protein] reductase (n-C12:0) | 3-Oxododecanoyl-[acyl-carrier protein] + H+ + NADPH <-> (R)-3-Hydroxydodecanoyl-[acyl-carrier protein] + NADP+ | cytosol | 1.1.1.100 | SEEE0819_RS37410 | -
3HAD120: 3-hydroxyacyl-[acyl-carrier-protein] dehydratase (n-C12:0) | (R)-3-Hydroxydodecanoyl-[acyl-carrier protein] -> H2O + trans-Dodec-2-enoyl-[acyl-carrier protein] | cytosol | 4.2.1.59 | - | -
EAR120x: enoyl-[acyl-carrier-protein] reductase (NADH) (n-C12:0) | H+ + NADH + trans-Dodec-2-enoyl-[acyl-carrier protein] -> Dodecanoyl-ACP (n-C12:0ACP) + NAD+ | cytosol | 1.3.1.9 | SEEE0819_RS34825 | -
3OAS10M12: 10-methyl-dodecanoyl-ACPmalonyl-[acyl-carrier-protein] C-acyltransferase (decarboxylating) | 10-methyl-dodecanoyl-ACP + H+ + Malonyl-[acyl-carrier protein] -> 12-methyl-3-oxo-tetra-decanoyl-ACP + acyl carrier protein + CO2 | cytosol | 2.3.1.41 | SEEE0819_RS37420 and SEEE0819_RS37400 | -
3OAR12M14: 12-methyl-3-oxo-tetra-decanoyl-ACPNADP+ oxidoreductase | 12-methyl-3-oxo-tetra-decanoyl-ACP + H+ + NADPH <-> 12-methyl-3-hydroxy-tetra-decanoyl-ACP + NADP+ | cytosol | 1.1.1.100 | SEEE0819_RS37410 | -
3HAD12M14: 12-methyl-3-hydroxy-tetra-decanoyl-ACP hydro-lyase | 12-methyl-3-hydroxy-tetra-decanoyl-ACP -> 12-methyl-trans-tetra-dec-2-enoyl-ACP + H2O | cytosol | 4.2.1.59 | - | -
EAR12M14x: 12-methyl-trans-tetra-dec-2-enoyl-ACPNAD+ oxidoreductase (A-specific) | 12-methyl-trans-tetra-dec-2-enoyl-ACP + H+ + NADH -> 12-methyl-tetra-decanoyl-ACP + NAD+ | cytosol | 1.3.1.9 | SEEE0819_RS34825 | -
3OAS12M14: 12-methyl-tetra-decanoyl-ACPmalonyl-[acyl-carrier-protein] C-acyltransferase (decarboxylating) | 12-methyl-tetra-decanoyl-ACP + H+ + Malonyl-[acyl-carrier protein] -> 14-methyl-3-oxo-hexa-decanoyl-ACP + acyl carrier protein + CO2 | cytosol | 2.3.1.41 | SEEE0819_RS37420 and SEEE0819_RS37400 | -
3OAR14M16: 14-methyl-3-oxo-hexa-decanoyl-ACPNADP+ oxidoreductase | 14-methyl-3-oxo-hexa-decanoyl-ACP + H+ + NADPH <-> 14-methyl-3-hydroxy-hexa-decanoyl-ACP + NADP+ | cytosol | 1.1.1.100 | SEEE0819_RS37410 | -
3HAD14M16: 14-methyl-3-hydroxy-hexa-decanoyl-ACP hydro-lyase | 14-methyl-3-hydroxy-hexa-decanoyl-ACP -> 14-methyl-trans-hexa-dec-2-enoyl-ACP + H2O | cytosol | 4.2.1.59 | - | -
EAR14M16x: 14-methyl-trans-hexa-dec-2-enoyl-ACPNAD+ oxidoreductase (A-specific) | 14-methyl-trans-hexa-dec-2-enoyl-ACP + H+ + NADH -> 14-methyl-hexa-decanoyl-ACP + NAD+ | cytosol | 1.3.1.9 | SEEE0819_RS34825 | -
3OAS11M12: 11-methyl-dodecanoyl-ACPmalonyl-[acyl-carrier-protein] C-acyltransferase (decarboxylating) | 11-methyl-dodecanoyl-ACP + H+ + Malonyl-[acyl-carrier protein] -> 13-methyl-3-oxo-tetra-decanoyl-ACP + acyl carrier protein + CO2 | cytosol | 2.3.1.41 | SEEE0819_RS37420 and SEEE0819_RS37400 | -
3OAR13M14: 13-methyl-3-oxo-tetra-decanoyl-ACPNADP+ oxidoreductase | 13-methyl-3-oxo-tetra-decanoyl-ACP + H+ + NADPH <-> 13-methyl-3-hydroxy-tetra-decanoyl-ACP + NADP+ | cytosol | 1.1.1.100 | SEEE0819_RS37410 | -
3HAD13M14: 13-methyl-3-hydroxy-tetra-decanoyl-ACP hydro-lyase | 13-methyl-3-hydroxy-tetra-decanoyl-ACP -> 13-methyl-trans-tetra-dec-2-enoyl-ACP + H2O | cytosol | 4.2.1.59 | - | -
EAR13M14x: 13-methyl-trans-tetra-dec-2-enoyl-ACPNAD+ oxidoreductase (A-specific) | 13-methyl-trans-tetra-dec-2-enoyl-ACP + H+ + NADH -> 13-methyl-tetra-decanoyl-ACP + NAD+ | cytosol | 1.3.1.9 | SEEE0819_RS34825 | -
3OAS13M14: 13-methyl-tetra-decanoyl-ACPmalonyl-[acyl-carrier-protein] C-acyltransferase (decarboxylating) | 13-methyl-tetra-decanoyl-ACP + H+ + Malonyl-[acyl-carrier protein] -> 15-methyl-3-oxo-hexa-decanoyl-ACP + acyl carrier protein + CO2 | cytosol | 2.3.1.41 | SEEE0819_RS37400 and SEEE0819_RS37420 | -
3OAR15M16: 15-methyl-3-oxo-hexa-decanoyl-ACPNADP+ oxidoreductase | 15-methyl-3-oxo-hexa-decanoyl-ACP + H+ + NADPH <-> 15-methyl-3-hydroxy-hexa-decanoyl-ACP + NADP+ | cytosol | 1.1.1.100 | SEEE0819_RS37410 | -
3HAD15M16: 15-methyl-3-hydroxy-hexa-decanoyl-ACP hydro-lyase | 15-methyl-3-hydroxy-hexa-decanoyl-ACP -> 15-methyl-trans-hexa-dec-2-enoyl-ACP + H2O | cytosol | 4.2.1.59 | - | -
EAR15M16x: 15-methyl-trans-hexa-dec-2-enoyl-ACPNAD+ oxidoreductase (A-specific) | 15-methyl-trans-hexa-dec-2-enoyl-ACP + H+ + NADH -> 15-methyl-hexa-decanoyl-ACP + NAD+ | cytosol | 1.3.1.9 | SEEE0819_RS34825 | -
3OAS12M13: 12-methyl-tridecanoyl-ACPmalonyl-[acyl-carrier-protein] C-acyltransferase (decarboxylating) | 12-methyl-tridecanoyl-ACP + H+ + Malonyl-[acyl-carrier protein] -> 14-methyl-3-oxo-pentadecanoyl-ACP + acyl carrier protein + CO2 | cytosol | 2.3.1.41 | SEEE0819_RS37400 and SEEE0819_RS37420 | -
3OAR14M15: 14-methyl-3-oxo-pentadecanoyl-ACPNADP+ oxidoreductase | 14-methyl-3-oxo-pentadecanoyl-ACP + H+ + NADPH <-> 14-methyl-3-hydroxy-pentadecanoyl-ACP + NADP+ | cytosol | 1.1.1.100 | SEEE0819_RS37410 | -
3OAS2M3: 2-methylpropionyl-ACPmalonyl-[acyl-carrier-protein] C-acyltransferase (decarboxylating) | 2-methylpropionyl-ACP,isobutyryl-ACP + H+ + Malonyl-[acyl-carrier protein] -> 4-methyl-3-oxo-pentanoyl-ACP + acyl carrier protein + CO2 | cytosol | 2.3.1.41 | SEEE0819_RS37400 and SEEE0819_RS37420 | -
3OAR4M5: 4-methyl-3-oxo-pentanoyl-ACPNADP+ oxidoreductase | 4-methyl-3-oxo-pentanoyl-ACP + H+ + NADPH <-> 4-methyl-3-hydroxy-pentanoyl-ACP + NADP+ | cytosol | 1.1.1.100 | SEEE0819_RS37410 | -
3OAS3M4: 3-methylbutanoyl-ACPmalonyl-[acyl-carrier-protein] C-acyltransferase (decarboxylating) | 3-methylbutanoyl-ACP,isovaleryl-ACP + H+ + Malonyl-[acyl-carrier protein] -> 5-methyl-3-oxo-hexanoyl-ACP + acyl carrier protein + CO2 | cytosol | 2.3.1.41 | SEEE0819_RS37420 and SEEE0819_RS37400 | -
3OAR5M6: 5-methyl-3-oxo-hexanoyl-ACPNADP+ oxidoreductase | 5-methyl-3-oxo-hexanoyl-ACP + H+ + NADPH <-> 5-methyl-3-hydroxy-hexanoyl-ACP + NADP+ | cytosol | 1.1.1.100 | SEEE0819_RS37410 | -
3HAD5M6: 5-methyl-3-hydroxy-hexanoyl-ACP hydro-lyase | 5-methyl-3-hydroxy-hexanoyl-ACP -> 5-methyl-trans-hex-2-enoyl-ACP + H2O | cytosol | 4.2.1.59 | - | -
EAR5M6x: 5-methyl-trans-hex-2-enoyl-ACPNAD+ oxidoreductase (A-specific) | 5-methyl-trans-hex-2-enoyl-ACP + H+ + NADH -> 5-methyl-hexanoyl-ACP + NAD+ | cytosol | 1.3.1.9 | SEEE0819_RS34825 | -
3OAS5M6: 5-methyl-hexanoyl-ACPmalonyl-[acyl-carrier-protein] C-acyltransferase (decarboxylating) | 5-methyl-hexanoyl-ACP + H+ + Malonyl-[acyl-carrier protein] -> 7-methyl-3-oxo-octanoyl-ACP + acyl carrier protein + CO2 | cytosol | 2.3.1.41 | SEEE0819_RS37400 and SEEE0819_RS37420 | -
3OAR7M8: 7-methyl-3-oxo-octanoyl-ACPNADP+ oxidoreductase | 7-methyl-3-oxo-octanoyl-ACP + H+ + NADPH <-> 7-methyl-3-hydroxy-octanoyl-ACP + NADP+ | cytosol | 1.1.1.100 | SEEE0819_RS37410 | -
3HAD7M8: 7-methyl-3-hydroxy-octanoyl-ACP hydro-lyase | 7-methyl-3-hydroxy-octanoyl-ACP -> 7-methyl-trans-oct-2-enoyl-ACP + H2O | cytosol | 4.2.1.59 | - | -
EAR7M8x: 7-methyl-trans-oct-2-enoyl-ACPNAD+ oxidoreductase (A-specific) | 7-methyl-trans-oct-2-enoyl-ACP + H+ + NADH -> 7-methyl-octanoyl-ACP + NAD+ | cytosol | 1.3.1.9 | SEEE0819_RS34825 | -
3OAS7M8: 7-methyl-octanoyl-ACPmalonyl-[acyl-carrier-protein] C-acyltransferase (decarboxylating) | 7-methyl-octanoyl-ACP + H+ + Malonyl-[acyl-carrier protein] -> 9-methyl-3-oxo-decanoyl-ACP + acyl carrier protein + CO2 | cytosol | 2.3.1.41 | SEEE0819_RS37420 and SEEE0819_RS37400 | -
3OAR9M10: 9-methyl-3-oxo-decanoyl-ACPNADP+ oxidoreductase | 9-methyl-3-oxo-decanoyl-ACP + H+ + NADPH <-> 9-methyl-3-hydroxy-decanoyl-ACP + NADP+ | cytosol | 1.1.1.100 | SEEE0819_RS37410 | -
3HAD9M10: 9-methyl-3-hydroxy-decanoyl-ACP hydro-lyase | 9-methyl-3-hydroxy-decanoyl-ACP -> 9-methyl-trans-dec-2-enoyl-ACP + H2O | cytosol | 4.2.1.59 | - | -
EAR9M10x: 9-methyl-trans-dec-2-enoyl-ACPNAD+ oxidoreductase (A-specific) | 9-methyl-trans-dec-2-enoyl-ACP + H+ + NADH -> 9-methyl-decanoyl-ACP + NAD+ | cytosol | 1.3.1.9 | SEEE0819_RS34825 | -
3OAS9M10: 9-methyl-decanoyl-ACPmalonyl-[acyl-carrier-protein] C-acyltransferase (decarboxylating) | 9-methyl-decanoyl-ACP + H+ + Malonyl-[acyl-carrier protein] -> 11-methyl-3-oxo-dodecanoyl-ACP + acyl carrier protein + CO2 | cytosol | 2.3.1.41 | SEEE0819_RS37400 and SEEE0819_RS37420 | -
3OAR11M12: 11-methyl-3-oxo-dodecanoyl-ACPNADP+ oxidoreductase | 11-methyl-3-oxo-dodecanoyl-ACP + H+ + NADPH <-> 11-methyl-3-hydroxy-dodecanoyl-ACP + NADP+ | cytosol | 1.1.1.100 | SEEE0819_RS37410 | -
3HAD11M12: 11-methyl-3-hydroxy-dodecanoyl-ACP hydro-lyase | 11-methyl-3-hydroxy-dodecanoyl-ACP -> 11-methyl-trans-dodec-2-enoyl-ACP + H2O | cytosol | 4.2.1.59 | - | -
EAR11M12x: 11-methyl-trans-dodec-2-enoyl-ACPNAD+ oxidoreductase (A-specific) | 11-methyl-trans-dodec-2-enoyl-ACP + H+ + NADH -> 11-methyl-dodecanoyl-ACP + NAD+ | cytosol | 1.3.1.9 | SEEE0819_RS34825 | -
3OAS4M3O6: 4-methyl-3-oxo-hexanoyl-ACPmalonyl-[acyl-carrier-protein] C-acyltransferase (decarboxylating) | 2-methylbutanoyl-ACP,2-methylbutyryl-ACP + H+ + Malonyl-[acyl-carrier protein] -> 4-methyl-3-oxo-hexanoyl-ACP + acyl carrier protein + CO2 | cytosol | 2.3.1.41 | SEEE0819_RS37400 and SEEE0819_RS37420 | -
3OAR4M6: 4-methyl-3-oxo-hexanoyl-ACPNADP+ oxidoreductase | 4-methyl-3-oxo-hexanoyl-ACP + H+ + NADPH <-> 4-methyl-3-hydroxy-hexanoyl-ACP + NADP+ | cytosol | 1.1.1.100 | SEEE0819_RS37410 | -
3HAD4M6: 4-methyl-3-hydroxy-hexanoyl-ACP hydro-lyase | 4-methyl-3-hydroxy-hexanoyl-ACP -> 4-methyl-trans-hex-2-enoyl-ACP + H2O | cytosol | 4.2.1.59 | - | -
EAR4M6x: 4-methyl-trans-hex-2-enoyl-ACPNAD+ oxidoreductase (A-specific) | 4-methyl-trans-hex-2-enoyl-ACP + H+ + NADH -> 4-methyl-hexanoyl-ACP + NAD+ | cytosol | 1.3.1.9 | SEEE0819_RS34825 | -
3OAS4M6: 4-methyl-hexanoyl-ACPmalonyl-[acyl-carrier-protein] C-acyltransferase (decarboxylating) | 4-methyl-hexanoyl-ACP + H+ + Malonyl-[acyl-carrier protein] -> 6-methyl-3-oxo-octanoyl-ACP + acyl carrier protein + CO2 | cytosol | 2.3.1.41 | SEEE0819_RS37400 and SEEE0819_RS37420 | -
3OAR6M8: 6-methyl-3-oxo-octanoyl-ACPNADP+ oxidoreductase | 6-methyl-3-oxo-octanoyl-ACP + H+ + NADPH <-> 6-methyl-3-hydroxy-octanoyl-ACP + NADP+ | cytosol | 1.1.1.100 | SEEE0819_RS37410 | -
3HAD6M8: 6-methyl-3-hydroxy-octanoyl-ACP hydro-lyase | 6-methyl-3-hydroxy-octanoyl-ACP -> 6-methyl-trans-oct-2-enoyl-ACP + H2O | cytosol | 4.2.1.59 | - | -
EAR6M8x: 6-methyl-trans-oct-2-enoyl-ACPNAD+ oxidoreductase (A-specific) | 6-methyl-trans-oct-2-enoyl-ACP + H+ + NADH -> 6-methyl-octanoyl-ACP + NAD+ | cytosol | 1.3.1.9 | SEEE0819_RS34825 | -
3OAS6M8: 6-methyl-octanoyl-ACPmalonyl-[acyl-carrier-protein] C-acyltransferase (decarboxylating) | 6-methyl-octanoyl-ACP + H+ + Malonyl-[acyl-carrier protein] -> 8-methyl-3-oxo-decanoyl-ACP + acyl carrier protein + CO2 | cytosol | 2.3.1.41 | SEEE0819_RS37420 and SEEE0819_RS37400 | -
3OAR8M10: 8-methyl-3-oxo-decanoyl-ACPNADP+ oxidoreductase | 8-methyl-3-oxo-decanoyl-ACP + H+ + NADPH <-> 8-methyl-3-hydroxy-decanoyl-ACP + NADP+ | cytosol | 1.1.1.100 | SEEE0819_RS37410 | -
3HAD8M10: 8-methyl-3-hydroxy-decanoyl-ACP hydro-lyase | 8-methyl-3-hydroxy-decanoyl-ACP -> 8-methyl-trans-dec-2-enoyl-ACP + H2O | cytosol | 4.2.1.59 | - | -
EAR8M10x: 8-methyl-trans-dec-2-enoyl-ACPNAD+ oxidoreductase (A-specific) | 8-methyl-trans-dec-2-enoyl-ACP + H+ + NADH -> 8-methyl-decanoyl-ACP + NAD+ | cytosol | 1.3.1.9 | SEEE0819_RS34825 | -
3OAS8M10: 8-methyl-decanoyl-ACPmalonyl-[acyl-carrier-protein] C-acyltransferase (decarboxylating) | 8-methyl-decanoyl-ACP + H+ + Malonyl-[acyl-carrier protein] -> 10-methyl-3-oxo-dodecanoyl-ACP + acyl carrier protein + CO2 | cytosol | 2.3.1.41 | SEEE0819_RS37400 and SEEE0819_RS37420 | -
3OAR10M12: 10-methyl-3-oxo-dodecanoyl-ACPNADP+ oxidoreductase | 10-methyl-3-oxo-dodecanoyl-ACP + H+ + NADPH <-> 10-methyl-3-hydroxy-dodecanoyl-ACP + NADP+ | cytosol | 1.1.1.100 | SEEE0819_RS37410 | -
3HAD10M12: 10-methyl-3-hydroxy-dodecanoyl-ACP hydro-lyase | 10-methyl-3-hydroxy-dodecanoyl-ACP -> 10-methyl-trans-dodec-2-enoyl-ACP + H2O | cytosol | 4.2.1.59 | - | -
EAR10M12x: 10-methyl-trans-dodec-2-enoyl-ACPNAD+ oxidoreductase (A-specific) | 10-methyl-trans-dodec-2-enoyl-ACP + H+ + NADH -> 10-methyl-dodecanoyl-ACP + NAD+ | cytosol | 1.3.1.9 | SEEE0819_RS34825 | -
3OAS4M5: 4-methyl-pentanoyl-ACPmalonyl-[acyl-carrier-protein] C-acyltransferase (decarboxylating) | 4-methyl-pentanoyl-ACP + H+ + Malonyl-[acyl-carrier protein] -> 6-methyl-3-oxo-heptanoyl-ACP + acyl carrier protein + CO2 | cytosol | 2.3.1.41 | SEEE0819_RS37400 and SEEE0819_RS37420 | -
3OAR6M7: 6-methyl-3-oxo-heptanoyl-ACPNADP+ oxidoreductase | 6-methyl-3-oxo-heptanoyl-ACP + H+ + NADPH <-> 6-methyl-3-hydroxy-heptanoyl-ACP + NADP+ | cytosol | 1.1.1.100 | SEEE0819_RS37410 | -
3OAS60: 3-oxoacyl-[acyl-carrier-protein] synthase (n-C6:0) | Butyryl-ACP (n-C4:0ACP) + H+ + Malonyl-[acyl-carrier protein] -> 3-Oxohexanoyl-[acyl-carrier protein] + acyl carrier protein + CO2 | cytosol | 2.3.1.41 | (SEEE0819_RS37420 and SEEE0819_RS37400) or SEEE0819_RS25590 | -
3OAR60: 3-oxoacyl-[acyl-carrier-protein] reductase (n-C6:0) | 3-Oxohexanoyl-[acyl-carrier protein] + H+ + NADPH <-> (R)-3-Hydroxyhexanoyl-[acyl-carrier protein] + NADP+ | cytosol | 1.1.1.100 | SEEE0819_RS37410 | -
3HAD60: 3-hydroxyacyl-[acyl-carrier-protein] dehydratase (n-C6:0) | (R)-3-Hydroxyhexanoyl-[acyl-carrier protein] -> H2O + trans-Hex-2-enoyl-[acyl-carrier protein] | cytosol | 4.2.1.59 | - | -
EAR60x: enoyl-[acyl-carrier-protein] reductase (NADH) (n-C6:0) | H+ + NADH + trans-Hex-2-enoyl-[acyl-carrier protein] -> Hexanoyl-ACP (n-C6:0ACP) + NAD+ | cytosol | 1.3.1.9 | SEEE0819_RS34825 | -
3OAS80: 3-oxoacyl-[acyl-carrier-protein] synthase (n-C8:0) | H+ + Hexanoyl-ACP (n-C6:0ACP) + Malonyl-[acyl-carrier protein] -> 3-Oxooctanoyl-[acyl-carrier protein] + acyl carrier protein + CO2 | cytosol | 2.3.1.41 | (SEEE0819_RS37400 and SEEE0819_RS37420) or SEEE0819_RS25590 | -
3OAR80: 3-oxoacyl-[acyl-carrier-protein] reductase (n-C8:0) | 3-Oxooctanoyl-[acyl-carrier protein] + H+ + NADPH <-> (R)-3-Hydroxyoctanoyl-[acyl-carrier protein] + NADP+ | cytosol | 1.1.1.100 | SEEE0819_RS37410 | -
3HAD80: 3-hydroxyacyl-[acyl-carrier-protein] dehydratase (n-C8:0) | (R)-3-Hydroxyoctanoyl-[acyl-carrier protein] -> H2O + trans-Oct-2-enoyl-[acyl-carrier protein] | cytosol | 4.2.1.59 | - | -
EAR80x: enoyl-[acyl-carrier-protein] reductase (NADH) (n-C8:0) | H+ + NADH + trans-Oct-2-enoyl-[acyl-carrier protein] -> NAD+ + Octanoyl-ACP (n-C8:0ACP) | cytosol | 1.3.1.9 | SEEE0819_RS34825 | -
3OAS6M7: 6-methyl-heptanoyl-ACPmalonyl-[acyl-carrier-protein] C-acyltransferase (decarboxylating) | 6-methyl-heptanoyl-ACP + H+ + Malonyl-[acyl-carrier protein] -> 8-methyl-3-oxo-nonanoyl-ACP + acyl carrier protein + CO2 | cytosol | 2.3.1.41 | SEEE0819_RS37400 and SEEE0819_RS37420 | -
3OAR8M9: 8-methyl-3-oxo-nonanoyl-ACPNADP+ oxidoreductase | 8-methyl-3-oxo-nonanoyl-ACP + H+ + NADPH <-> 8-methyl-3-hydroxy-nonanoyl-ACP + NADP+ | cytosol | 1.1.1.100 | SEEE0819_RS37410 | -
3OAS8M9: 8-methyl-nonanoyl-ACPmalonyl-[acyl-carrier-protein] C-acyltransferase (decarboxylating) | 8-methyl-nonanoyl-ACP + H+ + Malonyl-[acyl-carrier protein] -> 10-methyl-3-oxo-undecanoyl-ACP + acyl carrier protein + CO2 | cytosol | 2.3.1.41 | SEEE0819_RS37420 and SEEE0819_RS37400 | -
3OAR10M11: 10-methyl-3-oxo-undecanoyl-ACPNADP+ oxidoreductase | 10-methyl-3-oxo-undecanoyl-ACP + H+ + NADPH <-> 10-methyl-3-hydroxy-undecanoyl-ACP + NADP+ | cytosol | 1.1.1.100 | SEEE0819_RS37410 | -
KAS14: beta-ketoacyl-ACP synthase | Acetyl-ACP + H+ + Malonyl-[acyl-carrier protein] -> acyl carrier protein + Acetoacetyl-ACP + CO2 | cytosol | 2.3.1.41 | (SEEE0819_RS37420 and SEEE0819_RS37400) or SEEE0819_RS25590 | -
3OAR40: 3-oxoacyl-[acyl-carrier-protein] reductase (n-C4:0) | Acetoacetyl-ACP + H+ + NADPH <-> (3R)-3-Hydroxyacyl-[acyl-carrier protein] + NADP+ | cytosol | 1.1.1.100 | SEEE0819_RS37410 | -
3HAD40: 3-hydroxyacyl-[acyl-carrier-protein] dehydratase (n-C4:0) | (3R)-3-Hydroxyacyl-[acyl-carrier protein] -> But-2-enoyl-[acyl-carrier protein] + H2O | cytosol | 4.2.1.59 | - | -
EAR40x: enoyl-[acyl-carrier-protein] reductase (NADH) (n-C4:0) | But-2-enoyl-[acyl-carrier protein] + H+ + NADH -> Butyryl-ACP (n-C4:0ACP) + NAD+ | cytosol | 1.3.1.9 | SEEE0819_RS34825 | -
EAR12M13x: 12-methyl-trans-tridec-2-enoyl-ACPNAD+ oxidoreductase (A-specific) | 12-methyl-trans-tridec-2-enoyl-ACP + H+ + NADH -> 12-methyl-tridecanoyl-ACP + NAD+ | cytosol | 1.3.1.9 | SEEE0819_RS34825 | -
EAR14M15x: 14-methyl-trans-pentadec-2-enoyl-ACPNAD+ oxidoreductase (A-specific) | 14-methyl-trans-pentadec-2-enoyl-ACP + H+ + NADH -> 14-methyl-pentadecanoyl-ACP + NAD+ | cytosol | 1.3.1.9 | SEEE0819_RS34825 | -
EAR4M5x: 4-methyl-trans-pent-2-enoyl-ACPNAD+ oxidoreductase (A-specific) | 4-methyl-trans-pent-2-enoyl-ACP + H+ + NADH -> 4-methyl-pentanoyl-ACP + NAD+ | cytosol | 1.3.1.9 | SEEE0819_RS34825 | -
EAR6M7x: 6-methyl-trans-hept-2-enoyl-ACPNAD+ oxidoreductase (A-specific) | 6-methyl-trans-hept-2-enoyl-ACP + H+ + NADH -> 6-methyl-heptanoyl-ACP + NAD+ | cytosol | 1.3.1.9 | SEEE0819_RS34825 | -
EAR8M9x: 8-methyl-trans-non-2-enoyl-ACPNAD+ oxidoreductase (A-specific) | 8-methyl-trans-non-2-enoyl-ACP + H+ + NADH -> 8-methyl-nonanoyl-ACP + NAD+ | cytosol | 1.3.1.9 | SEEE0819_RS34825 | -
ECOAH12: 3-hydroxyacyl-CoA dehydratase (3-hydroxyisobutyryl-CoA) | 2-Methylprop-2-enoyl-CoA + H2O -> (S)-3-Hydroxyisobutyryl-CoA | cytosol | 4.2.1.17 | SEEE0819_RS25540 or SEEE0819_RS38335 | -
ECOAH9: 2-Methylprop-2-enoyl-CoA (2-Methylbut-2-enoyl-CoA) | 2-methylcrotonoyl-CoA(4-) + H2O <-> (2S,3S)-3-hydroxy-2-methylbutanoyl-CoA(4-) | cytosol | 4.2.1.17 | SEEE0819_RS25540 or SEEE0819_RS38335 | -
HACD9: 3-hydroxyacyl-CoA dehydrogenase (2-Methylacetoacetyl-CoA) | (2S,3S)-3-hydroxy-2-methylbutanoyl-CoA(4-) + NAD+ <-> 2-methylacetoacetyl-CoA(4-) + H+ + NADH | cytosol | 1.1.1.35 | unknown gene and (SEEE0819_RS25540 or SEEE0819_RS38335) | -
FACOAL140i: Fatty-Acid- Coenzyme A Ligase (Tetradecanoate) | ATP + CoA + tetradecanoate (n-C14:0) -> AMP + Diphosphate + Tetradecanoyl-CoA (n-C14:0CoA) | cytosol | 6.2.1.3 | SEEE0819_RS46090 | -
FACOAL160i: C160 Fatty Acid Activation | ATP + CoA + Hexadecanoate (n-C16:0) -> AMP + Palmitoyl-CoA (n-C16:0CoA) + Diphosphate | cytosol | 6.2.1.3 | SEEE0819_RS46090 | -
FACOAL161: Fatty-Acid- Coenzyme A Ligase (Hexadecenoate) | ATP + CoA + Hexadecenoate (n-C16:1) <-> AMP + Hexadecenoyl-CoA (n-C16:1CoA) + Diphosphate | cytosol | - | SEEE0819_RS46090 | -
FACOAL180i: C180 Fatty Acid Activation | ATP + CoA + octadecanoate (n-C18:0) -> AMP + Diphosphate + Stearoyl-CoA (n-C18:0CoA) | cytosol | 6.2.1.3 | SEEE0819_RS46090 | -
FACOAL181i: C181 Fatty Acid Activation | ATP + CoA + octadecenoate (n-C18:1) -> AMP + Octadecenoyl-CoA (n-C18:1CoA) + Diphosphate | cytosol | 6.2.1.3 | SEEE0819_RS46090 | -
FACOALAI15: fatty-acid--CoA ligase (ANTEISO15) | ATP + CoA + Fatty acid (Anteiso-C15:0) <-> fa4coa,Anteiso-C15:0 CoA Anteisopentadecanoyl-CoA + AMP + Diphosphate | cytosol | 6.2.1.3 | SEEE0819_RS46090 | -
FACOALAI17: fatty-acid--CoA ligase (ANTEISO17) | ATP + CoA + Fatty acid (Anteiso-C17:0) <-> fa12coa,Anteiso-C17:0 CoA Anteisoheptadecanoyl-CoA + AMP + Diphosphate | cytosol | 6.2.1.3 | SEEE0819_RS46090 | -
FACOALI14: fatty-acid--CoA ligase (ISO14) | ATP + CoA + Fatty acid (Iso-C14:0) <-> AMP + fa1coa,Iso-C14:0 CoA Isotetradecanoyl-CoA + Diphosphate | cytosol | 6.2.1.3 | SEEE0819_RS46090 | -
FACOALI15: fatty-acid--CoA ligase (ISO15) | ATP + CoA + Fatty acid (Iso-C15:0) <-> AMP + fa3coa,Iso-C15:0 CoA Isopentadecanoyl-CoA + Diphosphate | cytosol | 6.2.1.3 | SEEE0819_RS46090 | -
FACOALI16: fatty-acid--CoA ligase (ISO16) | ATP + CoA + Fatty acid (iso-C16:0) <-> AMP + fa6coa,Iso-C16:0 CoA Isohexadecanoyl-CoA + Diphosphate | cytosol | 6.2.1.3 | SEEE0819_RS46090 | -
FACOALI17: fatty-acid--CoA ligase (ISO17) | ATP + CoA + Fatty acid (Iso-C17:0) <-> AMP + fa11coa, Iso-C17:0 CoA Isoheptadecanoyl-CoA + Diphosphate | cytosol | 6.2.1.3 | SEEE0819_RS46090 | -
HACD1: 3-hydroxyacyl-CoA dehydrogenase (acetoacetyl-CoA) | Acetoacetyl-CoA + H+ + NADH <-> (S)-3-hydroxybutanoyl-CoA(4-) + NAD+ | cytosol | 1.1.1.35 | (SEEE0819_RS25540 or SEEE0819_RS38335) and unknown gene | -
ECOAH1: 3-hydroxyacyl-CoA dehydratase (3-hydroxybutanoyl-CoA) | (S)-3-hydroxybutanoyl-CoA(4-) <-> crotonoyl-CoA(4-) + H2O | cytosol | 4.2.1.17 | SEEE0819_RS25540 or SEEE0819_RS38335 | -
HACD2: 3-hydroxyacyl-CoA dehydrogenase (3-oxohexanoyl-CoA) | 3-Oxohexanoyl-CoA + H+ + NADH <-> (S)-3-Hydroxyhexanoyl-CoA + NAD+ | cytosol | 1.1.1.35 | unknown gene and (SEEE0819_RS25540 or SEEE0819_RS38335) | -
HACD3: 3-hydroxyacyl-CoA dehydrogenase (3-oxooctanoyl-CoA) | 3-Oxooctanoyl-CoA + H+ + NADH <-> (S)-3-Hydroxyoctanoyl-CoA + NAD+ | cytosol | 1.1.1.35 | unknown gene and (SEEE0819_RS38335 or SEEE0819_RS25540) | -
ECOAH3: 3-hydroxyacyl-CoA dehydratase (3-hydroxyoctanoyl-CoA) | (S)-3-Hydroxyoctanoyl-CoA <-> H2O + trans-Oct-2-enoyl-CoA | cytosol | 4.2.1.17 | SEEE0819_RS25540 or SEEE0819_RS38335 | -
HACD4: 3-hydroxyacyl-CoA dehydrogenase (3-oxodecanoyl-CoA) | 3-Oxodecanoyl-CoA + H+ + NADH <-> (S)-3-Hydroxydecanoyl-CoA + NAD+ | cytosol | 1.1.1.35 | (SEEE0819_RS25540 or SEEE0819_RS38335) and unknown gene | -
ECOAH4: 3-hydroxyacyl-CoA dehydratase (3-hydroxydecanoyl-CoA) | (S)-3-Hydroxydecanoyl-CoA <-> trans-Dec-2-enoyl-CoA + H2O | cytosol | 4.2.1.17 | SEEE0819_RS38335 or SEEE0819_RS25540 | -
HACD5: 3-hydroxyacyl-CoA dehydrogenase (3-oxododecanoyl-CoA) | 3-Oxododecanoyl-CoA + H+ + NADH <-> (S)-3-Hydroxydodecanoyl-CoA + NAD+ | cytosol | 1.1.1.35 | (SEEE0819_RS38335 or SEEE0819_RS25540) and unknown gene | -
ECOAH5: 3-hydroxyacyl-CoA dehydratase (3-hydroxydodecanoyl-CoA) | (S)-3-Hydroxydodecanoyl-CoA <-> trans-Dodec-2-enoyl-CoA + H2O | cytosol | 4.2.1.17 | SEEE0819_RS38335 or SEEE0819_RS25540 | -
HACD6: 3-hydroxyacyl-CoA dehydrogenase (3-oxotetradecanoyl-CoA) | 3-Oxotetradecanoyl-CoA + H+ + NADH <-> (S)-3-Hydroxytetradecanoyl-CoA + NAD+ | cytosol | 1.1.1.35 | (SEEE0819_RS38335 or SEEE0819_RS25540) and unknown gene | -
ECOAH6: 3-hydroxyacyl-CoA dehydratase (3-hydroxytetradecanoyl-CoA) | (S)-3-Hydroxytetradecanoyl-CoA <-> H2O + trans-Tetradec-2-enoyl-CoA | cytosol | 4.2.1.17 | SEEE0819_RS38335 or SEEE0819_RS25540 | -
HACD7: 3-hydroxyacyl-CoA dehydrogenase (3-oxohexadecanoyl-CoA) | 3-oxopalmitoyl-CoA(4-) + H+ + NADH <-> (S)-3-Hydroxyhexadecanoyl-CoA + NAD+ | cytosol | 1.1.1.35 | unknown gene and (SEEE0819_RS38335 or SEEE0819_RS25540) | -
ECOAH7: 3-hydroxyacyl-CoA dehydratase (3-hydroxyhexadecanoyl-CoA) | (S)-3-Hydroxyhexadecanoyl-CoA <-> H2O + trans-Hexadec-2-enoyl-CoA | cytosol | 4.2.1.17 | SEEE0819_RS38335 or SEEE0819_RS25540 | -
HADPCOADH3: 3-hydroxyadipyl-CoA dehydrogenase (NADH) | (3S)-3-Hydroxyadipyl-CoA + NAD+ -> H+ + NADH + 3-Oxoadipyl-CoA | cytosol | 1.1.1.35 | unknown gene and (SEEE0819_RS38335 or SEEE0819_RS25540) | -